Pathway: Glycolysis / Gluconeogenesis - Picosynechococcus sp. PCC 11901
KEGG pathway pip00010
Organism: Picosynechococcus sp. PCC 11901 (Prokaryotes > Bacteria > Cyanobacteriota > Picosynechococcus)
Projected from a reference pathway through KEGG orthologs, so not all of it need apply to this organism.
Only part of this genome's gene assignments is listed here.
Class: Metabolism > Carbohydrate metabolism

[Glycolysis (Embden-Meyerhof pathway), glucose => pyruvate (module M00001, complete in this genome)]
1. alpha-D-Glucose => alpha-D-Glucose 6-phosphate. ATP + alpha-D-Glucose <=> ADP + alpha-D-Glucose 6-phosphate (R01786, EC 2.7.1.2). Catalysed by glucokinase: FEK30_01755.
2. alpha-D-Glucose 6-phosphate <=> D-Fructose 6-phosphate (R13199, EC 5.3.1.9). Catalysed by glucose-6-phosphate isomerase: FEK30_09560.
3. D-Fructose 6-phosphate => D-Fructose 1,6-bisphosphate. ATP + D-Fructose 6-phosphate <=> ADP + D-Fructose 1,6-bisphosphate (R00756, EC 2.7.1.11). Catalysed by ATP-dependent phosphofructokinase / diphosphate-dependent phosphofructokinase: FEK30_04855.
4. D-Fructose 1,6-bisphosphate <=> Glycerone phosphate + D-Glyceraldehyde 3-phosphate (R01068, EC 4.1.2.13). Catalysed by fructose-bisphosphate aldolase, class II: fba (FEK30_10960); fructose-bisphosphate aldolase, class I: FEK30_04070.
5. Glycerone phosphate <=> D-Glyceraldehyde 3-phosphate. Reaction R01015.
6. D-Glyceraldehyde 3-phosphate <=> 3-Phospho-D-glyceroyl phosphate. D-Glyceraldehyde 3-phosphate + Orthophosphate + NAD+ <=> 3-Phospho-D-glyceroyl phosphate + NADH + H+ (R01061, EC 1.2.1.12). Catalysed by glyceraldehyde 3-phosphate dehydrogenase (phosphorylating): gap (FEK30_03150).
7. 3-Phospho-D-glyceroyl phosphate <=> 3-Phospho-D-glycerate. ATP + 3-Phospho-D-glycerate <=> ADP + 3-Phospho-D-glyceroyl phosphate (R01512, EC 2.7.2.3). Catalysed by phosphoglycerate kinase: FEK30_12225.
8. 3-Phospho-D-glycerate <=> 2-Phospho-D-glycerate. Reaction R01518.
9. 2-Phospho-D-glycerate <=> Phosphoenolpyruvate. Reaction R00658.
10. Phosphoenolpyruvate => Pyruvate. ATP + Pyruvate <=> ADP + Phosphoenolpyruvate (R00200, EC 2.7.1.40). Catalysed by pyruvate kinase: pyk (FEK30_12635).

[Pyruvate oxidation, pyruvate => acetyl-CoA (module M00307, complete in this genome)]
1. Pyruvate + Thiamin diphosphate => 2-(alpha-Hydroxyethyl)thiamine diphosphate. Pyruvate + Thiamin diphosphate <=> 2-(alpha-Hydroxyethyl)thiamine diphosphate + CO2 (R00014, EC 1.2.4.1). Catalysed by pyruvate dehydrogenase E1 component subunit alpha: pdhA (FEK30_05845); pyruvate dehydrogenase E1 component subunit beta: FEK30_07380.
2. 2-(alpha-Hydroxyethyl)thiamine diphosphate + Enzyme N6-(lipoyl)lysine <=> [Dihydrolipoyllysine-residue acetyltransferase] S-acetyldihydrolipoyllysine + Thiamin diphosphate (R03270, EC 1.2.4.1). Catalysed by pyruvate dehydrogenase E1 component subunit alpha: pdhA; pyruvate dehydrogenase E1 component subunit beta: FEK30_07380.
3. [Dihydrolipoyllysine-residue acetyltransferase] S-acetyldihydrolipoyllysine <=> Acetyl-CoA + Enzyme N6-(dihydrolipoyl)lysine. Reaction R02569.
- Alternative to steps 1-3: Pyruvate => Acetyl-CoA. Pyruvate + CoA + NAD+ <=> Acetyl-CoA + CO2 + NADH + H+ (R00209, EC 1.2.1.104). Catalysed by pyruvate dehydrogenase E1 component subunit alpha: pdhA; pyruvate dehydrogenase E1 component subunit beta: FEK30_07380; dihydrolipoyl dehydrogenase: lpdA (FEK30_09775). Alternatively: 2 Reduced ferredoxin + Acetyl-CoA + CO2 + 2 H+ <=> 2 Oxidized ferredoxin + Pyruvate + CoA (R01196, EC 1.2.7.1). Catalysed by pyruvate-ferredoxin/flavodoxin oxidoreductase: nifJ (FEK30_11430). Alternatively: Pyruvate + CoA + Oxidized flavodoxin <=> Acetyl-CoA + CO2 + Reduced flavodoxin (R10866, EC 1.2.8.1). Catalysed by pyruvate-ferredoxin/flavodoxin oxidoreductase: nifJ.
4. Enzyme N6-(dihydrolipoyl)lysine <=> Enzyme N6-(lipoyl)lysine. Enzyme N6-(dihydrolipoyl)lysine + NAD+ <=> Enzyme N6-(lipoyl)lysine + NADH + H+ (R07618, EC 1.8.1.4). Catalysed by dihydrolipoyl dehydrogenase: lpdA.

[Further reactions]
- D-Fructose 1,6-bisphosphate => D-Fructose 6-phosphate. D-Fructose 1,6-bisphosphate + H2O <=> D-Fructose 6-phosphate + Orthophosphate (R00762, EC 3.1.3.11). Catalysed by fructose-1,6-bisphosphatase II / sedoheptulose-1,7-bisphosphatase: glpX (FEK30_10695).
- beta-D-Glucose => beta-D-Glucose 6-phosphate. ATP + beta-D-Glucose <=> ADP + beta-D-Glucose 6-phosphate (R01600, EC 2.7.1.2). Catalysed by glucokinase: FEK30_01755.
- alpha-D-Glucose 6-phosphate <=> beta-D-Glucose 6-phosphate (R02739, EC 5.3.1.9). Catalysed by glucose-6-phosphate isomerase: FEK30_09560.
- alpha-D-Glucose 6-phosphate <=> beta-D-Fructose 6-phosphate (R02740, EC 5.3.1.9). Catalysed by glucose-6-phosphate isomerase: FEK30_09560.
- D-Fructose 6-phosphate <=> D-Fructose 1,6-bisphosphate. Diphosphate + D-Fructose 6-phosphate <=> Orthophosphate + D-Fructose 1,6-bisphosphate (R00764, EC 2.7.1.90). Catalysed by ATP-dependent phosphofructokinase / diphosphate-dependent phosphofructokinase: FEK30_04855.
- Pyruvate <=> Phosphoenolpyruvate. ATP + Pyruvate + H2O <=> AMP + Phosphoenolpyruvate + Orthophosphate (R00199, EC 2.7.9.2). Catalysed by pyruvate, water dikinase: ppsA (FEK30_05320).
- Acetate => Acetyl-CoA. ATP + Acetate + CoA <=> AMP + Diphosphate + Acetyl-CoA (R00235, EC 6.2.1.1). Catalysed by acetyl-CoA synthetase: acs (FEK30_13635).

[Modules complete in this genome]
- Glycolysis, core module involving three-carbon compounds (M00002)
- Glycolysis (Embden-Meyerhof pathway), glucose => pyruvate (M00001)
- Pyruvate oxidation, pyruvate => acetyl-CoA (M00307)
